A KEGG organism pathway
Organism: Mycobacteroides abscessus subsp. bolletii 50594 (Prokaryotes > Bacteria > Actinomycetota > Mycobacteroides)
The steps and any description are KEGG's general ones. This genome's genes are matched to them by orthology.

Reaction sequence 1:
1. Cob(II)yrinate a,c diamide => Adenosyl cobyrinate a,c diamide. 2 ATP + 2 Cob(II)yrinate a,c diamide + [Reduced NADPH---hemoprotein reductase] <=> 2 Triphosphate + 2 Adenosyl cobyrinate a,c diamide + [Oxidized NADPH---hemoprotein reductase] (R12184, EC 2.5.1.17). Catalysed by cob(I)alamin adenosyltransferase: MASS_1448; cob(I)alamin adenosyltransferase: MASS_3100.
2. Adenosyl cobyrinate a,c diamide => Adenosyl cobyrinate hexaamide. Adenosyl cobyrinate a,c diamide + 4 L-Glutamine + 4 ATP + 4 H2O <=> Adenosyl cobyrinate hexaamide + 4 L-Glutamate + 4 Orthophosphate + 4 ADP (R05225, EC 6.3.5.10). Catalysed by adenosylcobyric acid synthase: MASS_3107.
3. Adenosyl cobyrinate hexaamide => Adenosyl cobinamide. ATP + Adenosyl cobyrinate hexaamide + (R)-1-Aminopropan-2-ol <=> ADP + Orthophosphate + Adenosyl cobinamide (R07302, EC 6.3.1.10). Catalysed by adenosylcobinamide-phosphate synthase: MASS_1885.
4. Adenosyl cobinamide => Adenosyl cobinamide phosphate. Adenosyl cobinamide + ATP <=> Adenosyl cobinamide phosphate + ADP (R05221, EC 2.7.1.156). Catalysed by adenosylcobinamide kinase / adenosylcobinamide-phosphate guanylyltransferase: MASS_1942. Alternatively: Adenosyl cobinamide + GTP <=> Adenosyl cobinamide phosphate + GDP (R06558, EC 2.7.1.156). Catalysed by adenosylcobinamide kinase / adenosylcobinamide-phosphate guanylyltransferase: MASS_1942.
* Alternative to steps 3-4: Adenosyl cobyrinate hexaamide => Adenosyl cobinamide phosphate. Adenosyl cobyrinate hexaamide + D-1-Aminopropan-2-ol O-phosphate + ATP <=> Adenosyl cobinamide phosphate + ADP + Orthophosphate (R06529, EC 6.3.1.10). Catalysed by adenosylcobinamide-phosphate synthase: MASS_1885.
5. Adenosyl cobinamide phosphate => Adenosine-GDP-cobinamide. Adenosyl cobinamide phosphate + GTP <=> Adenosine-GDP-cobinamide + Diphosphate (R05222, EC 2.7.7.62). Catalysed by adenosylcobinamide kinase / adenosylcobinamide-phosphate guanylyltransferase: MASS_1942.
6. New starting compound: Dimethylbenzimidazole => N1-(5-Phospho-alpha-D-ribosyl)-5,6-dimethylbenzimidazole. Nicotinate D-ribonucleotide + Dimethylbenzimidazole <=> Nicotinate + N1-(5-Phospho-alpha-D-ribosyl)-5,6-dimethylbenzimidazole + H+ (R04148, EC 2.4.2.21). Catalysed by nicotinate-nucleotide--dimethylbenzimidazole phosphoribosyltransferase: MASS_1941.
7. N1-(5-Phospho-alpha-D-ribosyl)-5,6-dimethylbenzimidazole => alpha-Ribazole. N1-(5-Phospho-alpha-D-ribosyl)-5,6-dimethylbenzimidazole + H2O <=> alpha-Ribazole + Orthophosphate (R04594, EC 3.1.3.73). Catalysed by ribonuclease H / adenosylcobalamin/alpha-ribazole phosphatase: MASS_1892.
8. Adenosine-GDP-cobinamide + alpha-Ribazole => Cobamide coenzyme. Cobamide coenzyme + GMP <=> Adenosine-GDP-cobinamide + alpha-Ribazole (R05223, EC 2.7.8.26). Catalysed by adenosylcobinamide-GDP ribazoletransferase: cobS (MASS_1940).

Reaction sequence 2:
1. L-Glutamyl-tRNA(Glu) => (S)-4-Amino-5-oxopentanoate. L-Glutamyl-tRNA(Glu) + NADPH + H+ <=> (S)-4-Amino-5-oxopentanoate + tRNA(Glu) + NADP+ (R04109, EC 1.2.1.70). Catalysed by glutamyl-tRNA reductase: hemA (MASS_4005).
2. (S)-4-Amino-5-oxopentanoate => 5-Aminolevulinate. 5-Aminolevulinate <=> (S)-4-Amino-5-oxopentanoate (R02272, EC 5.4.3.8). Catalysed by glutamate-1-semialdehyde 2,1-aminomutase: MASS_3992.
3. 5-Aminolevulinate => Porphobilinogen. 2 5-Aminolevulinate <=> Porphobilinogen + 2 H2O (R00036, EC 4.2.1.24). Catalysed by porphobilinogen synthase: MASS_4002.
4. Porphobilinogen => Hydroxymethylbilane. 4 Porphobilinogen + H2O <=> Hydroxymethylbilane + 4 Ammonia (R00084, EC 2.5.1.61). Catalysed by hydroxymethylbilane synthase: hemC (MASS_4004).
5. Hydroxymethylbilane => Uroporphyrinogen III. Hydroxymethylbilane <=> Uroporphyrinogen III + H2O (R03165, EC 4.2.1.75). Catalysed by uroporphyrinogen-III synthase: MASS_3549; uroporphyrinogen III methyltransferase / synthase: MASS_4003.
6. Uroporphyrinogen III => Coproporphyrinogen III. Uroporphyrinogen III <=> Coproporphyrinogen III + 4 CO2 (R03197, EC 4.1.1.37). Catalysed by uroporphyrinogen decarboxylase: MASS_2921.
7. Coproporphyrinogen III => Coproporphyrin III. Coproporphyrinogen III + 3 Oxygen <=> Coproporphyrin III + 3 Hydrogen peroxide (R04178, EC 1.3.3.15). Catalysed by protoporphyrinogen/coproporphyrinogen III oxidase: MASS_2920.
8. Coproporphyrin III => Fe-coproporphyrin III. Fe-coproporphyrin III + 2 H+ <=> Coproporphyrin III + Fe2+ (R11329, EC 4.99.1.9). Catalysed by protoporphyrin/coproporphyrin ferrochelatase: hemH (MASS_2667).
9. Fe-coproporphyrin III => Heme. Fe-coproporphyrin III + 2 Hydrogen peroxide <=> Heme + 2 CO2 + 4 H2O (R11522, EC 1.3.98.5). Catalysed by hydrogen peroxide-dependent heme synthase: MASS_2919.

Reaction sequence 3:
1. L-Glutamyl-tRNA(Glu) => (S)-4-Amino-5-oxopentanoate. Reaction R04109 (hemA), as in step 1 of reaction sequence 2.
2. (S)-4-Amino-5-oxopentanoate => 5-Aminolevulinate. Reaction R02272 (MASS_3992), as in step 2 of reaction sequence 2.
3. 5-Aminolevulinate => Porphobilinogen. Reaction R00036 (MASS_4002), as in step 3 of reaction sequence 2.
4. Porphobilinogen => Hydroxymethylbilane. Reaction R00084 (hemC), as in step 4 of reaction sequence 2.
5. Hydroxymethylbilane => Uroporphyrinogen III. Reaction R03165 (MASS_3549, MASS_4003), as in step 5 of reaction sequence 2.
6. Uroporphyrinogen III => Precorrin 2. 2 S-Adenosyl-L-methionine + Uroporphyrinogen III <=> 2 S-Adenosyl-L-homocysteine + Precorrin 2 (R03194, EC 2.1.1.107). Catalysed by uroporphyrin-III C-methyltransferase / precorrin-2 dehydrogenase / sirohydrochlorin ferrochelatase: MASS_3086; uroporphyrinogen III methyltransferase / synthase: MASS_4003.
7. Precorrin 2 => Sirohydrochlorin. Precorrin 2 + NAD+ <=> Sirohydrochlorin + NADH + H+ (R03947, EC 1.3.1.76). Catalysed by uroporphyrin-III C-methyltransferase / precorrin-2 dehydrogenase / sirohydrochlorin ferrochelatase: MASS_3086.
8. Sirohydrochlorin => Siroheme. Siroheme + 2 H+ <=> Fe2+ + Sirohydrochlorin (R02864, EC 4.99.1.4). Catalysed by uroporphyrin-III C-methyltransferase / precorrin-2 dehydrogenase / sirohydrochlorin ferrochelatase: MASS_3086.

Reaction sequence 4:
1. Uroporphyrinogen III => Precorrin 2. Reaction R03194 (MASS_3086, MASS_4003), as in step 6 of reaction sequence 3.
2. Precorrin 2 => Precorrin 3A. S-Adenosyl-L-methionine + Precorrin 2 <=> S-Adenosyl-L-homocysteine + Precorrin 3A + H+ (R03948, EC 2.1.1.130). Catalysed by precorrin-2 C20-methyltransferase / precorrin-3B C17-methyltransferase: MASS_2125.
3. Precorrin 3A => Precorrin 3B. Precorrin 3A + Oxygen + NADH + H+ <=> Precorrin 3B + NAD+ + H2O (R05217, EC 1.14.13.83). Catalysed by precorrin-3B synthase: MASS_2127.
4. Precorrin 3B => Precorrin 4. S-Adenosyl-L-methionine + Precorrin 3B <=> S-Adenosyl-L-homocysteine + Precorrin 4 (R05180, EC 2.1.1.131). Catalysed by precorrin-2 C20-methyltransferase / precorrin-3B C17-methyltransferase: MASS_2125.
5. Precorrin 4 => Precorrin 5. S-Adenosyl-L-methionine + Precorrin 4 <=> S-Adenosyl-L-homocysteine + Precorrin 5 (R05181, EC 2.1.1.133). Catalysed by precorrin-4/cobalt-precorrin-4 C11-methyltransferase: MASS_2123.
6. Precorrin 5 => Precorrin 6X. Precorrin 6X + Acetate + S-Adenosyl-L-homocysteine <=> Precorrin 5 + S-Adenosyl-L-methionine + H2O (R05219, EC 2.1.1.152). Catalysed by precorrin-6A synthase: MASS_1032.
7. Precorrin 6X => Precorrin 6Y. Precorrin 6Y + NADP+ <=> Precorrin 6X + NADPH + H+ (R05150, EC 1.3.1.54). Catalysed by precorrin-6A/cobalt-precorrin-6A reductase: MASS_2124.
8. Precorrin 6Y => Precorrin 8X. 2 S-Adenosyl-L-methionine + Precorrin 6Y <=> 2 S-Adenosyl-L-homocysteine + Precorrin 8X + CO2 (R05149, EC 2.1.1.132). Catalysed by precorrin-6B C5,15-methyltransferase / cobalt-precorrin-6B C5,C15-methyltransferase: MASS_2122.
9. Precorrin 8X <=> Hydrogenobyrinate (R05177, EC 5.4.99.61). Catalysed by precorrin-8X/cobalt-precorrin-8 methylmutase: MASS_2126.
10. Hydrogenobyrinate => Hydrogenobyrinate a,c diamide. Hydrogenobyrinate + 2 L-Glutamine + 2 ATP + 2 H2O <=> Hydrogenobyrinate a,c diamide + 2 Orthophosphate + 2 L-Glutamate + 2 ADP (R05224, EC 6.3.5.9). Catalysed by cobyrinic acid a,c-diamide synthase: MASS_3099.
11. Hydrogenobyrinate a,c diamide => Cob(II)yrinate a,c diamide. Hydrogenobyrinate a,c diamide + Cobalt ion + ATP + H2O <=> Cob(II)yrinate a,c diamide + Orthophosphate + ADP + H+ (R05227, EC 6.6.1.2). Catalysed by cobaltochelatase CobN: cobN (MASS_2128).

Reaction sequence 5 (genes listed for only part of it):
1. L-Glutamate => L-Glutamyl-tRNA(Glu). tRNA(Glu) + L-Glutamate + ATP <=> L-Glutamyl-tRNA(Glu) + Diphosphate + AMP (R05578, EC 6.1.1.17). Catalysed by glutamyl-tRNA synthetase: MASS_0280, MASS_3243.
2. L-Glutamyl-tRNA(Glu) => (S)-4-Amino-5-oxopentanoate. Reaction R04109 (hemA), as in step 1 of reaction sequence 2.
3. (S)-4-Amino-5-oxopentanoate => 5-Aminolevulinate. Reaction R02272 (MASS_3992), as in step 2 of reaction sequence 2.
4. 5-Aminolevulinate => Porphobilinogen. Reaction R00036 (MASS_4002), as in step 3 of reaction sequence 2.
5. Porphobilinogen => Hydroxymethylbilane. Reaction R00084 (hemC), as in step 4 of reaction sequence 2.
6. Hydroxymethylbilane => Uroporphyrinogen III. Reaction R03165 (MASS_3549, MASS_4003), as in step 5 of reaction sequence 2.
7. Uroporphyrinogen III => Coproporphyrinogen III. Reaction R03197 (MASS_2921), as in step 6 of reaction sequence 2.
8. Coproporphyrinogen III => Protoporphyrinogen IX. Reaction R03220 or R06895. No gene is listed for this step.
9. Protoporphyrinogen IX => Protoporphyrin. Protoporphyrinogen IX + 3 Oxygen <=> Protoporphyrin + 3 Hydrogen peroxide (R03222, EC 1.3.3.4). Catalysed by protoporphyrinogen/coproporphyrinogen III oxidase: MASS_2920.
10. Protoporphyrin => Heme. Protoporphyrin + Fe2+ <=> Heme + 2 H+ (R00310, EC 4.98.1.1). Catalysed by protoporphyrin/coproporphyrin ferrochelatase: hemH.

Further reactions:
* Cobalt-sirohydrochlorin => Cobalt-factor III. Cobalt-sirohydrochlorin + S-Adenosyl-L-methionine <=> Cobalt-factor III + S-Adenosyl-L-homocysteine (R05808, EC 2.1.1.151). Catalysed by precorrin-2 C20-methyltransferase / precorrin-3B C17-methyltransferase: MASS_2125.
* Cobalt-precorrin 4 => Cobalt-precorrin 5A. Cobalt-precorrin 4 + S-Adenosyl-L-methionine <=> Cobalt-precorrin 5A + S-Adenosyl-L-homocysteine (R05810, EC 2.1.1.271). Catalysed by precorrin-4/cobalt-precorrin-4 C11-methyltransferase: MASS_2123.
* Cobalt-precorrin 6 => Cobalt-dihydro-precorrin 6. Cobalt-precorrin 6 + NADH + H+ <=> Cobalt-dihydro-precorrin 6 + NAD+ (R05812, EC 1.3.1.106). Catalysed by precorrin-6A/cobalt-precorrin-6A reductase: MASS_2124.
* Cobalt-dihydro-precorrin 6 => Cobalt-precorrin 7. Cobalt-dihydro-precorrin 6 + S-Adenosyl-L-methionine <=> Cobalt-precorrin 7 + S-Adenosyl-L-homocysteine + CO2 (R07774, EC 2.1.1.196). Catalysed by precorrin-6B C5,15-methyltransferase / cobalt-precorrin-6B C5,C15-methyltransferase: MASS_2122.
* Cobalt-precorrin 7 => Cobalt-precorrin 8. Cobalt-precorrin 7 + S-Adenosyl-L-methionine <=> Cobalt-precorrin 8 + S-Adenosyl-L-homocysteine (R07775, EC 2.1.1.289). Catalysed by precorrin-6B C5,15-methyltransferase / cobalt-precorrin-6B C5,C15-methyltransferase: MASS_2122.
* Cobalt-precorrin 8 <=> Cobyrinate (R05814, EC 5.4.99.60). Catalysed by precorrin-8X/cobalt-precorrin-8 methylmutase: MASS_2126.
* Cobyrinate => Cob(II)yrinate a,c diamide. Cobyrinate + 2 L-Glutamine + 2 ATP + 2 H2O <=> Cob(II)yrinate a,c diamide + 2 L-Glutamate + 2 ADP + 2 Orthophosphate (R05815, EC 6.3.5.11). Catalysed by cobyrinic acid a,c-diamide synthase: MASS_3099.
* Cob(I)yrinate a,c diamide => Adenosyl cobyrinate a,c diamide. Cob(I)yrinate a,c diamide + ATP <=> Adenosyl cobyrinate a,c diamide + Triphosphate (R05220, EC 2.5.1.17). Catalysed by cob(I)alamin adenosyltransferase: MASS_1448; cob(I)alamin adenosyltransferase: MASS_3100.
* Uroporphyrinogen I => Coproporphyrinogen I. Uroporphyrinogen I <=> Coproporphyrinogen I + 4 CO2 (R04972, EC 4.1.1.37). Catalysed by uroporphyrinogen decarboxylase: MASS_2921.
* Protoporphyrin => Magnesium protoporphyrin. ATP + Protoporphyrin + Magnesium cation + H2O <=> ADP + Orthophosphate + Magnesium protoporphyrin + 2 H+ (R03877, EC 6.6.1.1). Catalysed by magnesium chelatase subunit D: MASS_3101.
* Fe2+ => Fe3+. Oxygen + 4 Fe2+ + 4 H+ <=> 4 Fe3+ + 2 H2O (R00078, EC 1.16.3.1). Catalysed by bacterioferritin B: MASS_0127, MASS_0128; multicopper oxidase: MASS_1268.
* Biliverdin => Bilirubin. Bilirubin + Oxidised coenzyme F420-(gamma-Glu)n <=> Biliverdin + Reduced coenzyme F420-(gamma-Glu)n (R12481, EC 1.3.98.-). Catalysed by F420H(2)-dependent biliverdin reductase: MASS_2120.
* Heme => Heme O. Heme + H2O + trans,trans-Farnesyl diphosphate <=> Heme O + Diphosphate (R07411, EC 2.5.1.141). Catalysed by heme o synthase: MASS_2705.
* Heme O => Heme A. Heme O + H2O + 2 Acceptor <=> Heme A + 2 Reduced acceptor (R07412, EC 1.17.99.9). Catalysed by heme a synthase: MASS_2701.
* Heme => Biliverdin + Fe2+. Heme + 6 Reduced ferredoxin + 3 Oxygen + 6 H+ <=> Biliverdin + Fe2+ + CO + 6 Oxidized ferredoxin + 3 H2O (R11579, EC 1.14.15.20). Catalysed by heme oxygenase (biliverdin-producing, ferredoxin): MASS_4843.
* Heme => Biliverdin-IX-delta + Fe2+. Heme + 3 Reduced acceptor + 3 Oxygen <=> Biliverdin-IX-delta + CO + Fe2+ + 3 Acceptor + 3 H2O (R11816, EC 1.14.99.58). Catalysed by heme oxygenase (biliverdin-IX-beta and delta-forming): MASS_1893.
* Heme => Biliverdin-IX-beta + Fe2+. Heme + 3 Reduced acceptor + 3 Oxygen <=> Biliverdin-IX-beta + CO + Fe2+ + 3 Acceptor + 3 H2O (R11817, EC 1.14.99.58). Catalysed by heme oxygenase (biliverdin-IX-beta and delta-forming): MASS_1893.
* Cob(I)alamin => Cobamide coenzyme. ATP + Cob(I)alamin <=> Triphosphate + Cobamide coenzyme (R01492, EC 2.5.1.17). Catalysed by cob(I)alamin adenosyltransferase: MASS_1448; cob(I)alamin adenosyltransferase: MASS_3100.
* Cobinamide => Adenosyl cobinamide. ATP + Cobinamide <=> Triphosphate + Adenosyl cobinamide (R07268, EC 2.5.1.17). Catalysed by cob(I)alamin adenosyltransferase: MASS_1448; cob(I)alamin adenosyltransferase: MASS_3100.

The pathway described above: Porphyrin metabolism - Mycobacteroides abscessus subsp. bolletii 50594
KEGG pathway mabb00860
Class: Metabolism > Metabolism of cofactors and vitamins

Modules complete in this genome:
* Cobalamin biosynthesis, cobyrinate a,c-diamide => cobalamin (M00122)
* Siroheme biosynthesis, glutamyl-tRNA => siroheme (M00846)
* Heme biosynthesis, bacteria, glutamyl-tRNA => coproporphyrin III => heme (M00926)
